# Homologous recombination - Pseudomonas putida HB3267
KEGG pathway ppuh03440
Organism: Pseudomonas putida HB3267 (Prokaryotes > Bacteria > other Gammaproteobacteria > Pseudomonas)
Derived from the reference map by orthology, which does not show that the pathway is active here.
Class: Genetic Information Processing > Replication and repair

## Genes
B479_05705: single-stranded-DNA-specific exonuclease RecJ [K07462; EC 3.1.-.-]
B479_02910: single-stranded DNA-binding protein [K03111]
recF (B479_00260): recombination protein F [K03629]
recO (B479_21120): DNA repair protein RecO [K03584]
recR (B479_18190): recombination protein RecR [K06187]
recA (B479_06190): recombinase A [K03553]
B479_00945: DNA polymerase I [K02335; EC 2.7.7.7]
ruvA (B479_20310): Holliday junction DNA helicase RuvA [K03550]
ruvB (B479_20305): Holliday junction DNA helicase RuvB [K03551; EC 5.6.2.4]
ruvC (B479_20315): Holliday junction resolvase [K01159; EC 3.1.21.10]
B479_26285: ATP-dependent DNA helicase RecG [K03655; EC 5.6.2.4]
B479_22700: exodeoxyribonuclease V subunit beta [K03582; EC 3.1.11.5]
B479_22705: exodeoxyribonuclease V subunit gamma [K03583; EC 3.1.11.5]
B479_22695: exodeoxyribonuclease V subunit alpha [K03581; EC 3.1.11.5]
dnaE (B479_06085): DNA polymerase III subunit alpha [K02337; EC 2.7.7.7]
B479_00255: DNA polymerase III subunit beta [K02338; EC 2.7.7.7]
B479_18200: DNA polymerase III subunits gamma and tau [K02343; EC 2.7.7.7]
holA (B479_23425): DNA polymerase III subunit delta [K02340; EC 2.7.7.7]
B479_07510: DNA polymerase III subunit delta' [K02341; EC 2.7.7.7]
B479_17620: DNA polymerase III subunit epsilon [K02342; EC 2.7.7.7]
B479_02245: DNA polymerase III subunit epsilon [K02342; EC 2.7.7.7]
B479_23285: DNA polymerase III subunit epsilon [K02342; EC 2.7.7.7]
B479_05190: DNA polymerase III subunit chi [K02339; EC 2.7.7.7]
B479_24910: primosome assembly protein PriA [K04066; EC 5.6.2.4]
